Pathway: Viral life cycle - HIV-1 - Microbacterium sp. PAMC 28756
KEGG pathway mip03250
Organism: Microbacterium sp. PAMC 28756 (Prokaryotes > Bacteria > Actinomycetota > Microbacterium)
Derived from the reference map by orthology, which does not show that the pathway is active here.
Class: Genetic Information Processing > Information processing in viruses

Genes
AXH82_06610: peptidylprolyl isomerase [K03767; EC 5.2.1.8]
